Cardiolipin Biosynthesis CL(15:0/16:1(9Z)/20:1(11Z)/22:0) (SMP0097926, PW098949)

Organism: Drosophila melanogaster
Category: Metabolite Pathway / Metabolic

Summary
Cardiolipin (CL) is an important component of the inner mitochondrial membrane where it constitutes about 20% of the total lipid composition. It is essential for the optimal function of numerous enzymes that are involved in mitochondrial energy metabolism (Wikipedia). Cardiolipin biosynthesis occurs mainly in the mitochondria, but there also exists an alternative synthesis route for CDP-diacylglycerol that takes place in the endoplasmic reticulum. This second route may supplement this pathway. All membrane-localized enzymes are coloured dark green in the image. First, dihydroxyacetone phosphate (or glycerone phosphate) from glycolysis is used by the cytosolic enzyme glycerol-3-phosphate dehydrogenase [NAD(+)] to synthesize sn-glycerol 3-phosphate. Second, the mitochondrial outer membrane enzyme glycerol-3-phosphate acyltransferase esterifies an acyl-group to the sn-1 position of sn-glycerol 3-phosphate to form 1-acyl-sn-glycerol 3-phosphate (lysophosphatidic acid or LPA). Third, the enzyme 1-acyl-sn-glycerol-3-phosphate acyltransferase converts LPA into phosphatidic acid (PA or 1,2-diacyl-sn-glycerol 3-phosphate) by esterifying an acyl-group to the sn-2 position of the glycerol backbone. PA is then transferred to the inner mitochondrial membrane to continue cardiolipin synthesis. Fourth, magnesium-dependent phosphatidate cytidylyltransferase catalyzes the conversion of PA into CDP-diacylglycerol. Fifth, CDP-diacylglycerol--glycerol-3-phosphate 3-phosphatidyltransferase synthesizes phosphatidylglycerophosphate (PGP). Sixth, phosphatidylglycerophosphatase and protein-tyrosine phosphatase dephosphorylates PGP to form phosphatidylglycerol (PG). Last, cardiolipin synthase catalyzes the synthesis of cardiolipin by transferring a phosphatidyl group from a second CDP-diacylglycerol to PG. It requires a divalent metal cation cofactor.

Reactions and transport
1. NADH + Dihydroxyacetone phosphate + Hydrogen Ion => NAD + Glycerol 3-phosphate; catalyst: Glycerol-3-phosphate dehydrogenase [NAD(+)], cytoplasmic (Gpdh)
2. Pentadecanoyl-CoA + Glycerol 3-phosphate => Coenzyme A + LPA(15:0/0:0); catalyst: BcDNA.GH07066 (mino)
3. LPA(15:0/0:0) + Palmitoleyl-CoA => Coenzyme A + PA(15:0/16:1(9Z)); catalyst: 1-acyl-sn-glycerol-3-phosphate acyltransferase (Agpat1)
4. Transport: PA(15:0/16:1(9Z)) [Mitochondrial Outer Membrane] => PA(15:0/16:1(9Z)) [Mitochondrial Inner Membrane]
5. Cytidine triphosphate + PA(15:0/16:1(9Z)) => CDP-DG(15:0/16:1(9Z)) + Pyrophosphate; catalyst: Phosphatidate cytidylyltransferase (CdsA-RA); EC 2.7.7.41
6. CDP-DG(15:0/16:1(9Z)) + Glycerol 3-phosphate => Cytidine monophosphate + PGP(15:0/16:1(9Z)); catalyst: CDP-diacylglycerol--glycerol-3-phosphate 3-phosphatidyltransferase (PL D); EC 2.7.8.5
7. Water + PGP(15:0/16:1(9Z)) => PG(15:0/16:1(9Z)) + Phosphate; catalyst: Phosphatidylglycerophosphatase and protein-tyrosine phosphatase 1 (PTPMT1)
8. CDP-DG(20:1(11Z)/22:0) + PG(15:0/16:1(9Z)) => Cytidine monophosphate + CL(15:0/16:1(9Z)/20:1(11Z)/22:0); catalyst: Probable cardiolipin synthase (CMP-forming) (CLS)

Linked pathways
Glycolysis via Dihydroxyacetone phosphate

Proteins
Phosphatidate cytidylyltransferase (CdsA-RA, B6IDT4); BcDNA.GH07066 (mino, Q9Y137); 1-acyl-sn-glycerol-3-phosphate acyltransferase (Agpat1, Q9VYJ4); Glycerol-3-phosphate dehydrogenase [NAD(+)], cytoplasmic (Gpdh, Q9VML0); CDP-diacylglycerol--glycerol-3-phosphate 3-phosphatidyltransferase (PL D, Q9VE36); Phosphatidylglycerophosphatase and protein-tyrosine phosphatase 1 (PTPMT1, Q9VCI6); Probable cardiolipin synthase (CMP-forming) (CLS, Q9VBN4)

Metabolites
CDP-DG(15:0/16:1(9Z)); CDP-DG(20:1(11Z)/22:0); CL(15:0/16:1(9Z)/20:1(11Z)/22:0); Coenzyme A; Cytidine monophosphate; Cytidine triphosphate; Dihydroxyacetone phosphate; Glycerol 3-phosphate; Hydrogen Ion; LPA(15:0/0:0); NAD; NADH; PA(15:0/16:1(9Z)); PG(15:0/16:1(9Z)); PGP(15:0/16:1(9Z)); Palmitoleyl-CoA; Pentadecanoyl-CoA; Phosphate; Pyrophosphate; Water

References
PMID 21676256, PMID 22409430, PMID 21985965, PMID 10731132, PMID 12537568, PMID 12537572